Cardiolipin Biosynthesis CL(i-13:0/i-20:0/i-17:0/i-24:0) (SMP0059726, PW060670)

Organism: Homo sapiens
Category: Disease

Description:
Cardiolipin (CL) is an important component of the inner mitochondrial membrane where it constitutes about 20% of the total lipid composition. It is essential for the optimal function of numerous enzymes that are involved in mitochondrial energy metabolism. (Wikipedia) Cardiolipin biosynthesis occurs mainly in the mitochondria, but there also exists an alternative synthesis route for CDP-diacylglycerol that takes place in the endoplasmic reticulum. This second route may supplement this pathway. All membrane-localized enzymes are coloured dark green in the image. First, dihydroxyacetone phosphate (or glycerone phosphate) from glycolysis is used by the cytosolic enzyme glycerol-3-phosphate dehydrogenase [NAD(+)] to synthesize sn-glycerol 3-phosphate. Second, the mitochondrial outer membrane enzyme glycerol-3-phosphate acyltransferase esterifies an acyl-group to the sn-1 position of sn-glycerol 3-phosphate to form 1-acyl-sn-glycerol 3-phosphate (lysophosphatidic acid or LPA). Third, the enzyme 1-acyl-sn-glycerol-3-phosphate acyltransferase converts LPA into phosphatidic acid (PA or 1,2-diacyl-sn-glycerol 3-phosphate) by esterifying an acyl-group to the sn-2 position of the glycerol backbone. PA is then transferred to the inner mitochondrial membrane to continue cardiolipin synthesis. Fourth, magnesium-dependent phosphatidate cytidylyltransferase catalyzes the conversion of PA into CDP-diacylglycerol. Fifth, CDP-diacylglycerol--glycerol-3-phosphate 3-phosphatidyltransferase synthesizes phosphatidylglycerophosphate (PGP). Sixth, phosphatidylglycerophosphatase and protein-tyrosine phosphatase dephosphorylates PGP to form phosphatidylglycerol (PG). Last, cardiolipin synthase catalyzes the synthesis of cardiolipin by transferring a phosphatidyl group from a second CDP-diacylglycerol to PG. It requires a divalent metal cation cofactor. Newly synthesized cardiolipins undergo remodeling, a process carried out by the enzyme tafazzin. A mutated tafazzin gene disrupts this post-synthetic remodeling and causes Barth syndrome (BTHS), an X-linked human disease (PMID: 16973164). BTHS patients seem to lack acyl specificity and consequently, many potential cardiolipin species can exist (PMID: 16226238).

Reactions and transport:
1. NADH + Dihydroxyacetone phosphate + Hydrogen Ion => NAD + Glycerol 3-phosphate; catalyst: Glycerol-3-phosphate dehydrogenase [NAD(+)], cytoplasmic (GPD1)
2. Isotridecanoyl-CoA + Glycerol 3-phosphate => Coenzyme A + LPA(i-13:0/0:0); catalyst: Glycerol-3-phosphate acyltransferase 1, mitochondrial (GPAM)
3. LPA(i-13:0/0:0) + Isoeicosanoyl-CoA => Coenzyme A + PA(i-13:0/i-20:0); catalyst: 1-acyl-sn-glycerol-3-phosphate acyltransferase epsilon (AGPAT5)
4. Cytidine triphosphate + PA(i-13:0/i-20:0) => CDP-DG(i-13:0/i-20:0) + Pyrophosphate; catalyst: Phosphatidate cytidylyltransferase 2 (CDS2); EC 2.7.7.41
5. CDP-DG(i-13:0/i-20:0) + Glycerol 3-phosphate => Cytidine monophosphate + PGP(i-13:0/i-20:0); catalyst: CDP-diacylglycerol--glycerol-3-phosphate 3-phosphatidyltransferase, mitochondrial (PGS1); EC 2.7.8.5
6. Water + PGP(i-13:0/i-20:0) => PG(i-13:0/i-20:0) + Phosphate; catalyst: Phosphatidylglycerophosphatase and protein-tyrosine phosphatase 1 (PTPMT1)
7. PG(i-13:0/i-20:0) + CDP-DG(i-17:0/i-24:0) => Cytidine monophosphate + CL(i-13:0/i-20:0/i-17:0/i-24:0); catalyst: Cardiolipin synthase (CRLS1)

Linked pathways:
Glycolysis via Dihydroxyacetone phosphate

Proteins:
Phosphatidate cytidylyltransferase 2 (CDS2, O95674); Cardiolipin synthase (CRLS1, Q9UJA2); CDP-diacylglycerol--glycerol-3-phosphate 3-phosphatidyltransferase, mitochondrial (PGS1, Q32NB8); Glycerol-3-phosphate acyltransferase 1, mitochondrial (GPAM, Q9HCL2); Glycerol-3-phosphate dehydrogenase [NAD(+)], cytoplasmic (GPD1, P21695); Phosphatidylglycerophosphatase and protein-tyrosine phosphatase 1 (PTPMT1, Q8WUK0); 1-acyl-sn-glycerol-3-phosphate acyltransferase epsilon (AGPAT5, Q9NUQ2)

Metabolites:
CDP-DG(i-13:0/i-20:0); CDP-DG(i-17:0/i-24:0); CL(i-13:0/i-20:0/i-17:0/i-24:0); Coenzyme A; Cytidine monophosphate; Cytidine triphosphate; Dihydroxyacetone phosphate; Glycerol 3-phosphate; Hydrogen Ion; Isoeicosanoyl-CoA; Isotridecanoyl-CoA; LPA(i-13:0/0:0); NAD; NADH; PA(i-13:0/i-20:0); PG(i-13:0/i-20:0); PGP(i-13:0/i-20:0); Phosphate; Pyrophosphate; Water

References:
PMID 16678169, PMID 21173190, PMID 22409430, PMID 18238778, PMID 16460752, PMID 24549054, PMID 7772607, PMID 14702039, PMID 17974005